One subsystem of AGORA 1.03 Lactobacillus reuteri MM4-1A, a genome-scale metabolic model of Lactobacillus reuteri MM4-1A: 128 reactions and 65 genes.

1. 1,2 diacylglycerol transport (extracellular to cytoplasm, n-C18:0)
   1,2-Diacyl-sn-glycerol (dioctadecanoyl, n-C18:0) [extracellular space] -> 1,2-Diacyl-sn-glycerol (dioctadecanoyl, n-C18:0) [cytosol]

2. 1,3-propanediol transporter via diffusion
   Propane-1,3-diol [extracellular space] <-> Propane-1,3-diol [cytosol]

3. meso-2,6-Diaminoheptanedioate transport via proton symport, reversible
   meso-2,6-Diaminoheptanedioate [extracellular space] + H+ [extracellular space] <-> meso-2,6-Diaminoheptanedioate [cytosol] + H+ [cytosol]

4. 2-Oxobutanoate transport via proton symport, reversible
   2-Oxobutanoate [extracellular space] + H+ [extracellular space] <-> 2-Oxobutanoate [cytosol] + H+ [cytosol]

5. 4-Hydroxybenzoate transport via proton symport
   4-hydroxybenzoate [extracellular space] + H+ [extracellular space] <-> 4-hydroxybenzoate [cytosol] + H+ [cytosol]

6. Acetaldehyde Reversible Transport
   acetaldehyde [extracellular space] <-> acetaldehyde [cytosol]

7. Acetate Reversible Transport via Proton Symport
   acetate [extracellular space] + H+ [extracellular space] <-> acetate [cytosol] + H+ [cytosol]

8. adenine transport in via proton symport, reversible
   Adenine [extracellular space] + H+ [extracellular space] <-> Adenine [cytosol] + H+ [cytosol]

9. alpha-ketoglutarate/malate transporter
   2-Oxoglutarate [cytosol] + (S)-malate(2-) [extracellular space] <-> 2-Oxoglutarate [extracellular space] + (S)-malate(2-) [cytosol]

10. L-alanyl-L-threonine transport via ABC system
   L-alanyl-L-threonine [extracellular space] + ATP [cytosol] + H2O [cytosol] -> ADP [cytosol] + L-alanyl-L-threonine [cytosol] + H+ [cytosol] + phosphate [cytosol]

11. L-Alanine Reversible Transport via Proton Symport
   L-alanine [extracellular space] + H+ [extracellular space] <-> L-alanine [cytosol] + H+ [cytosol]

12. Allatoin transport in via proton symport
   Allantoin [extracellular space] + H+ [extracellular space] <-> Allantoin [cytosol] + H+ [cytosol]
   Genes: 548485.3.peg.1343

13. L-arabinose transport via ABC system, EC 3.6.3.17
   L-arabinose [extracellular space] + ATP [cytosol] + H2O [cytosol] -> ADP [cytosol] + L-arabinose [cytosol] + H+ [cytosol] + phosphate [cytosol]

14. L-arabinose transport via proton symport
   L-arabinose [extracellular space] + H+ [extracellular space] <-> L-arabinose [cytosol] + H+ [cytosol]
   Genes: 548485.3.peg.655

15. L arginine transport in via proton symport
   L-argininium(1+) [extracellular space] + H+ [extracellular space] -> L-argininium(1+) [cytosol] + H+ [cytosol]

16. Y+Lat2 Utilized Transport
   L-argininium(1+) [extracellular space] + Ornithine [cytosol] <-> L-argininium(1+) [cytosol] + Ornithine [extracellular space]
   Genes: (548485.3.peg.455 and 548485.3.peg.456) or (548485.3.peg.622 and 548485.3.peg.623) or 548485.3.peg.719 or 548485.3.peg.880

17. arsenobetaine transport in via ABC system
   Arsenobetaine [extracellular space] + ATP [cytosol] + H2O [cytosol] -> ADP [cytosol] + Arsenobetaine [cytosol] + H+ [cytosol] + phosphate [cytosol]
   Genes: 548485.3.peg.1371

18. L-asparagine reversible transport via proton symport
   L-asparagine [extracellular space] + H+ [extracellular space] <-> L-asparagine [cytosol] + H+ [cytosol]

19. Biotin transport via ABC system
   ATP [cytosol] + Biotin [extracellular space] + H2O [cytosol] -> ADP [cytosol] + Biotin [cytosol] + H+ [cytosol] + phosphate [cytosol]
   Genes: 548485.3.peg.1123

20. calcium transport via ABC system, EC 3.6.3, 3.6.3.8
   ATP [cytosol] + calcium(2+) [extracellular space] + H2O [cytosol] -> ADP [cytosol] + calcium(2+) [cytosol] + H+ [cytosol] + phosphate [cytosol]

21. Release of B12 by SIMPle Diffusion
   Adenosylcobalamin [cytosol] -> Adenosylcobalamin [extracellular space]

22. Cobalamin secretion
   Cob(I)alamin [cytosol] -> Cob(I)alamin [extracellular space]

23. cadmium transport out via ABC system, EC 3.6.3.3, 3.6.3.46
   ATP [cytosol] + Cadmium [cytosol] + H2O [cytosol] -> ADP [cytosol] + Cadmium [extracellular space] + H+ [cytosol] + phosphate [cytosol]
   Genes: 548485.3.peg.835 and 548485.3.peg.836

24. cadmium transport out via antiport, reversible
   Cadmium [cytosol] + H+ [extracellular space] + potassium [extracellular space] <-> Cadmium [extracellular space] + H+ [cytosol] + potassium [cytosol]
   Genes: 548485.3.peg.758

25. potassium transport via uniport reversible (facilitated diffusion)
   potassium [extracellular space] <-> potassium [cytosol]
   Genes: 548485.3.peg.544

26. potassium proton antiporter irreversible
   H+ [extracellular space] + potassium [cytosol] -> H+ [cytosol] + potassium [extracellular space]
   Genes: 548485.3.peg.705 and 548485.3.peg.706

27. Zinc transport out via antiport
   H+ [extracellular space] + potassium [extracellular space] + Zinc [cytosol] <-> H+ [cytosol] + potassium [cytosol] + Zinc [extracellular space]
   Genes: 548485.3.peg.758

28. zinc transport via ABC system, EC 3.6.3.5
   ATP [cytosol] + H2O [cytosol] + Zinc [extracellular space] -> ADP [cytosol] + H+ [cytosol] + phosphate [cytosol] + Zinc [cytosol]
   Genes: 548485.3.peg.1403 and 548485.3.peg.1404 and 548485.3.peg.1405

29. L-cysteinylglycine transport via ABC system
   ATP [cytosol] + L-cysteinylglycine [extracellular space] + H2O [cytosol] -> ADP [cytosol] + L-cysteinylglycine [cytosol] + H+ [cytosol] + phosphate [cytosol]

30. CO2 Transporter via Diffusion
   CO2 [extracellular space] <-> CO2 [cytosol]

31. cobalt transport in/out via permease (no H+)
   Co2+ [cytosol] <-> Co2+ [extracellular space]
   Genes: 548485.3.peg.463

32. cytosine transport in via proton symport
   cytosine [extracellular space] + H+ [extracellular space] -> cytosine [cytosol] + H+ [cytosol]
   Genes: 548485.3.peg.1343

33. Crotono-betaine ABC transport
   ATP [cytosol] + crotonobetaine [extracellular space] + H2O [cytosol] -> ADP [cytosol] + crotonobetaine [cytosol] + H+ [cytosol] + phosphate [cytosol]
   Genes: 548485.3.peg.1371

34. L-cysteine reversible transport via proton symport
   L-cysteine [extracellular space] + H+ [extracellular space] <-> L-cysteine [cytosol] + H+ [cytosol]

35. Cytidine Transport in via Proton Symport, Reversible
   Cytidine [extracellular space] + H+ [extracellular space] <-> Cytidine [cytosol] + H+ [cytosol]

36. diacetyl transport out via proton antiport
   Diacetyl [cytosol] + H+ [extracellular space] -> Diacetyl [extracellular space] + H+ [cytosol]

37. deoxyadenosine transport in via proton symport reversible
   2-deoxyadenosine [extracellular space] + H+ [extracellular space] <-> 2-deoxyadenosine [cytosol] + H+ [cytosol]

38. D-Alanine Transport via Proton Symport
   D-alanine [extracellular space] + H+ [extracellular space] <-> D-alanine [cytosol] + H+ [cytosol]
   Genes: 548485.3.peg.1567 or 548485.3.peg.1567 or 548485.3.peg.244 or 548485.3.peg.244

39. Fatty acid (dodecanoate) transport via facilitated irreversible diffusion
   laurate [extracellular space] <-> laurate [cytosol]

40. Dextrin uptake via ABC transporter
   ATP [cytosol] + Dextrin [extracellular space] + H2O [cytosol] -> ADP [cytosol] + Dextrin [cytosol] + H+ [cytosol] + phosphate [cytosol]

41. Deoxyguanosine transport via proton symport reversible
   Deoxyguanosine [extracellular space] + H+ [extracellular space] <-> Deoxyguanosine [cytosol] + H+ [cytosol]

42. Deoxyribose transport via ABC system
   ATP [cytosol] + 2-deoxy-D-ribose [extracellular space] + H2O [cytosol] -> ADP [cytosol] + 2-deoxy-D-ribose [cytosol] + H+ [cytosol] + phosphate [cytosol]
   Genes: 548485.3.peg.583

43. d_Serine transport via proton symport
   H+ [extracellular space] + D-serine [extracellular space] <-> H+ [cytosol] + D-serine [cytosol]
   Genes: 548485.3.peg.1567 or 548485.3.peg.244

44. D-Lactate Transport via Proton Symport
   H+ [extracellular space] + (R)-lactate [extracellular space] <-> H+ [cytosol] + (R)-lactate [cytosol]

45. Ethanol Reversible Transport
   ethanol [extracellular space] <-> ethanol [cytosol]

46. iron (II) transport via ABC system
   ATP [cytosol] + Fe2+ [extracellular space] + H2O [cytosol] -> ADP [cytosol] + Fe2+ [cytosol] + H+ [cytosol] + phosphate [cytosol]
   Genes: 548485.3.peg.1232

47. iron (III) transport via ABC system, EC 3.6.3.30
   ATP [cytosol] + Fe3+ [extracellular space] + H2O [cytosol] -> ADP [cytosol] + Fe3+ [cytosol] + H+ [cytosol] + phosphate [cytosol]

48. Folate transport via ECF transporter
   ATP [cytosol] + Folate [extracellular space] + H2O [cytosol] -> ADP [cytosol] + Folate [cytosol] + H+ [cytosol] + phosphate [cytosol]

49. Galactitol transport via PEP:Pyr PTS
   galactitol [extracellular space] + Phosphoenolpyruvate [cytosol] -> Galactitol 1-phosphate [cytosol] + pyruvate [cytosol]
   Genes: (548485.3.peg.168 and 548485.3.peg.1812) or (548485.3.peg.168 and 548485.3.peg.633)

50. D-galactose transport via ABC system, EC 3.6.3.17
   ATP [cytosol] + D-Galactose [extracellular space] + H2O [cytosol] -> ADP [cytosol] + D-Galactose [cytosol] + H+ [cytosol] + phosphate [cytosol]

51. D-Galactose Transport via Proton Symport
   D-Galactose [extracellular space] + 2 H+ [extracellular space] <-> D-Galactose [cytosol] + 2 H+ [cytosol]
   Genes: 548485.3.peg.584 or 548485.3.peg.655

52. gbbtn[c] ABC transport
   ATP [cytosol] + gamma-butyrobetaine [extracellular space] + H2O [cytosol] -> ADP [cytosol] + gamma-butyrobetaine [cytosol] + H+ [cytosol] + phosphate [cytosol]
   Genes: 548485.3.peg.1371

53. D-gluconate transport via proton symport, reversible
   D-gluconate [extracellular space] + H+ [extracellular space] <-> D-gluconate [cytosol] + H+ [cytosol]
   Genes: 548485.3.peg.1184 or 548485.3.peg.1201

54. D-glucose transport in via proton symport
   D-glucose [extracellular space] + H+ [extracellular space] -> D-glucose [cytosol] + H+ [cytosol]
   Genes: 548485.3.peg.584

55. L-glutamine transport via ABC system, EC 3.6.3.21
   ATP [cytosol] + L-glutamine [extracellular space] + H2O [cytosol] -> ADP [cytosol] + L-glutamine [cytosol] + H+ [cytosol] + phosphate [cytosol]
   Genes: 548485.3.peg.245 and 548485.3.peg.753

56. L-glutamate transport via proton symport, reversible
   L-glutamate(1-) [extracellular space] + H+ [extracellular space] <-> L-glutamate(1-) [cytosol] + H+ [cytosol]
   Genes: 548485.3.peg.69

57. Glycine betaine transport via ABC system
   ATP [cytosol] + glycine betaine [extracellular space] + H2O [cytosol] -> ADP [cytosol] + glycine betaine [cytosol] + H+ [cytosol] + phosphate [cytosol]
   Genes: 548485.3.peg.1371 and 548485.3.peg.1372

58. Glycerol Transport via Channel
   Glycerol [cytosol] <-> Glycerol [extracellular space]
   Genes: 548485.3.peg.88

59. Glycine Reversible Transport via Proton Symport
   Glycine [extracellular space] + H+ [extracellular space] <-> Glycine [cytosol] + H+ [cytosol]
   Genes: 548485.3.peg.1567 or 548485.3.peg.244

60. Transport of Guanine
   Guanine [extracellular space] <-> Guanine [cytosol]

61. H2O Transport via Diffusion
   H2O [extracellular space] <-> H2O [cytosol]

62. hydrogen transport
   Hydrogen [cytosol] <-> Hydrogen [extracellular space]

63. Fatty Acid Transport via Diffusion
   Hexadecanoate (n-C16:0) [extracellular space] <-> Hexadecanoate (n-C16:0) [cytosol]

64. Heme transport via ABC system, EC 3.6.3.41
   ATP [cytosol] + H2O [cytosol] + Protoheme [extracellular space] -> ADP [cytosol] + H+ [cytosol] + Protoheme [cytosol] + phosphate [cytosol]

65. Mercury (Hg+2) ABC transporter
   ATP [cytosol] + H2O [cytosol] + Hg2+ [cytosol] -> ADP [cytosol] + H+ [cytosol] + Hg2+ [extracellular space] + phosphate [cytosol]
   Genes: 548485.3.peg.835 and 548485.3.peg.836

66. L-histidine transport via ABC system, EC 3.6.3.21
   ATP [cytosol] + H2O [cytosol] + L-histidine [extracellular space] -> ADP [cytosol] + H+ [cytosol] + L-histidine [cytosol] + phosphate [cytosol]

67. Hypoxanthine transport irreversible
   Hypoxanthine [extracellular space] -> Hypoxanthine [cytosol]
   Genes: 548485.3.peg.497

68. L-isoleucine reversible transport via proton symport
   H+ [extracellular space] + L-isoleucine [extracellular space] <-> H+ [cytosol] + L-isoleucine [cytosol]
   Genes: 548485.3.peg.158 or 548485.3.peg.479

69. Indole-3-acetate transport in via proton symport reversible
   H+ [extracellular space] + indole-3-acetate [extracellular space] <-> H+ [cytosol] + indole-3-acetate [cytosol]

70. Transport of Inosine (Diffusion)
   Inosine [extracellular space] <-> Inosine [cytosol]

71. L-leucine reversible transport via proton symport
   H+ [extracellular space] + L-leucine [extracellular space] <-> H+ [cytosol] + L-leucine [cytosol]
   Genes: 548485.3.peg.158 or 548485.3.peg.479

72. L-lysine reversible transport via proton symport
   H+ [extracellular space] + L-lysinium(1+) [extracellular space] <-> H+ [cytosol] + L-lysinium(1+) [cytosol]
   Genes: 548485.3.peg.765 and 548485.3.peg.766

73. L-Lactate Reversible Transport via Proton Symport
   H+ [extracellular space] + (S)-lactate [extracellular space] <-> H+ [cytosol] + (S)-lactate [cytosol]

74. maltose transport via ABC system, EC 3.6.3.19
   ATP [cytosol] + H2O [cytosol] + Maltose [extracellular space] -> ADP [cytosol] + H+ [cytosol] + Maltose [cytosol] + phosphate [cytosol]

75. mannotriose transport via ABC transporter
   ATP [cytosol] + H2O [cytosol] + mannotriose (beta-1,4) [extracellular space] -> ADP [cytosol] + H+ [cytosol] + mannotriose (beta-1,4) [cytosol] + phosphate [cytosol]

76. melibiose transport via ABC system (import)
   ATP [cytosol] + H2O [cytosol] + Melibiose [extracellular space] -> ADP [cytosol] + H+ [cytosol] + Melibiose [cytosol] + phosphate [cytosol]

77. D-methionine transport via ABC system
   ATP [cytosol] + H2O [cytosol] + D-Methionine [extracellular space] -> ADP [cytosol] + H+ [cytosol] + D-Methionine [cytosol] + phosphate [cytosol]
   Genes: (548485.3.peg.1377 and 548485.3.peg.1379) or (548485.3.peg.1377 and 548485.3.peg.1488) or (548485.3.peg.1377 and 548485.3.peg.677)

78. L-methionine S-oxide transport via ABC system
   ATP [cytosol] + H2O [cytosol] + L-Methionine Sulfoxide [extracellular space] -> ADP [cytosol] + H+ [cytosol] + L-Methionine Sulfoxide [cytosol] + phosphate [cytosol]
   Genes: (548485.3.peg.1377 and 548485.3.peg.1379) or (548485.3.peg.1377 and 548485.3.peg.1488) or (548485.3.peg.1377 and 548485.3.peg.677)

79. L-methionine-S-oxide reductase, reversible
   L-Methionine Sulfoxide + Reduced thioredoxin <-> H2O + L-methionine + Oxidized thioredoxin  (cytosol)
   Genes: 548485.3.peg.1489

80. L-methionine R-oxide transport via ABC system
   ATP [cytosol] + H2O [cytosol] + L-methionine-R-sulfoxide [extracellular space] -> ADP [cytosol] + H+ [cytosol] + L-methionine-R-sulfoxide [cytosol] + phosphate [cytosol]
   Genes: (548485.3.peg.1377 and 548485.3.peg.1379) or (548485.3.peg.1377 and 548485.3.peg.1488) or (548485.3.peg.1377 and 548485.3.peg.677)

81. L-methionine transport via ABC system
   ATP [cytosol] + H2O [cytosol] + L-methionine [extracellular space] -> ADP [cytosol] + H+ [cytosol] + L-methionine [cytosol] + phosphate [cytosol]
   Genes: (548485.3.peg.1377 and 548485.3.peg.1379) or (548485.3.peg.1377 and 548485.3.peg.1488) or (548485.3.peg.1377 and 548485.3.peg.677)

82. Menaquinone Secretion/ Uptake (Menaquinone 8)
   Menaquinone 8 [cytosol] <-> Menaquinone 8 [extracellular space]

83. manganese transport in via proton symport
   H+ [extracellular space] + Mn2+ [extracellular space] -> H+ [cytosol] + Mn2+ [cytosol]
   Genes: 548485.3.peg.428 or 548485.3.peg.708

84. Nicotinic acid transport by proton symport reversible
   H+ [cytosol] + Nicotinate [cytosol] <-> H+ [extracellular space] + Nicotinate [extracellular space]

85. Sodium Proton Antiporter (H:Na Is 1:1)
   H+ [extracellular space] + Sodium [cytosol] <-> H+ [cytosol] + Sodium [extracellular space]
   Genes: 548485.3.peg.174 or 548485.3.peg.174

86. Transport of Ammonium ion
   Ammonium [extracellular space] <-> Ammonium [cytosol]
   Genes: 548485.3.peg.851

87. NMN permease
   NMN [extracellular space] -> NMN [cytosol]

88. nitrate transport in via proton symport
   H+ [extracellular space] + Nitrate [extracellular space] -> H+ [cytosol] + Nitrate [cytosol]
   Genes: 548485.3.peg.1788

89. O2 Transport (Diffusion)
   O2 [extracellular space] <-> O2 [cytosol]

90. Fatty Acid Transport via Diffusion
   octadecanoate (n-C18:0) [extracellular space] <-> octadecanoate (n-C18:0) [cytosol]

91. Fatty Acid Transport via Diffusion
   octadecenoate (n-C18:1) [extracellular space] <-> octadecenoate (n-C18:1) [cytosol]

92. Lead (Pb+2) ABC transporter
   ATP [cytosol] + H2O [cytosol] + Lead [cytosol] -> ADP [cytosol] + H+ [cytosol] + Lead [extracellular space] + phosphate [cytosol]
   Genes: 548485.3.peg.835 and 548485.3.peg.836

93. phosphate transport via ABC system, EC 3.6.3.27
   ATP [cytosol] + H2O [cytosol] + phosphate [extracellular space] -> ADP [cytosol] + H+ [cytosol] + 2 phosphate [cytosol]
   Genes: 548485.3.peg.695 and 548485.3.peg.696 and 548485.3.peg.697 and 548485.3.peg.698

94. Pantothenate sodium symporter
   Sodium [extracellular space] + (R)-Pantothenate [extracellular space] -> Sodium [cytosol] + (R)-Pantothenate [cytosol]

95. L-proline transport via ABC system
   ATP [cytosol] + H2O [cytosol] + L-proline [extracellular space] -> ADP [cytosol] + H+ [cytosol] + phosphate [cytosol] + L-proline [cytosol]
   Genes: 548485.3.peg.1372

96. Putrescine-ABC transport, EC 3.6.3.31
   ATP [cytosol] + H2O [cytosol] + Putrescine [extracellular space] -> ADP [cytosol] + H+ [cytosol] + phosphate [cytosol] + Putrescine [cytosol]
   Genes: 548485.3.peg.193 and 548485.3.peg.194 and 548485.3.peg.195 and 548485.3.peg.196

97. raffinose transport via ABC system (import)
   ATP [cytosol] + H2O [cytosol] + Raffinose [extracellular space] -> ADP [cytosol] + H+ [cytosol] + phosphate [cytosol] + Raffinose [cytosol]

98. riboflavin transport in via proton symport reversible
   H+ [extracellular space] + Riboflavin [extracellular space] <-> H+ [cytosol] + Riboflavin [cytosol]
   Genes: 548485.3.peg.1147

99. L-serine reversible transport via proton symport
   H+ [extracellular space] + L-serine [extracellular space] <-> H+ [cytosol] + L-serine [cytosol]
   Genes: 548485.3.peg.1567 or 548485.3.peg.244

100. Siroheme transport via ABC system
   ATP [cytosol] + H2O [cytosol] + Siroheme [extracellular space] -> ADP [cytosol] + H+ [cytosol] + phosphate [cytosol] + Siroheme [cytosol]

101. sulfate transport in via proton symport
   H+ [extracellular space] + sulfate [extracellular space] <-> H+ [cytosol] + sulfate [cytosol]

102. spermidine transport via ABC system, EC 3.6.3.31
   ATP [cytosol] + H2O [cytosol] + Spermidine [extracellular space] -> ADP [cytosol] + H+ [cytosol] + phosphate [cytosol] + Spermidine [cytosol]
   Genes: 548485.3.peg.193 and 548485.3.peg.194 and 548485.3.peg.195 and 548485.3.peg.196

103. stachyose transport via ABC system (import)
   ATP [cytosol] + H2O [cytosol] + Stachyose [extracellular space] -> ADP [cytosol] + H+ [cytosol] + phosphate [cytosol] + Stachyose [cytosol]

104. succinate transport via proton symport
   H+ [extracellular space] + Succinate [extracellular space] <-> H+ [cytosol] + Succinate [cytosol]

105. sucrose transport in via proton symport
   H+ [extracellular space] + Sucrose [extracellular space] -> H+ [cytosol] + Sucrose [cytosol]

106. Thymidine Transport in via Proton Symport Reversible
   H+ [extracellular space] + Thymidine [extracellular space] <-> H+ [cytosol] + Thymidine [cytosol]

107. thiamine transport via ABC system
   ATP [cytosol] + H2O [cytosol] + Thiamin [extracellular space] -> ADP [cytosol] + H+ [cytosol] + phosphate [cytosol] + Thiamin [cytosol]
   Genes: 548485.3.peg.176 and 548485.3.peg.177

108. Thiamine Transport in via Proton Antiport
   H+ [cytosol] + Thiamin [extracellular space] <-> H+ [extracellular space] + Thiamin [cytosol]
   Genes: 548485.3.peg.1343

109. L-threonine reversible transport via proton symport
   H+ [extracellular space] + L-threonine [extracellular space] <-> H+ [cytosol] + L-threonine [cytosol]

110. L-tryptophan reversible transport via proton symport
   H+ [extracellular space] + L-tryptophan [extracellular space] <-> H+ [cytosol] + L-tryptophan [cytosol]

111. Tetradecanoate (Transport)
   tetradecanoate (n-C14:0) [extracellular space] <-> tetradecanoate (n-C14:0) [cytosol]

112. L-tyrosine reversible transport via proton symport
   H+ [extracellular space] + L-tyrosine [extracellular space] <-> H+ [cytosol] + L-tyrosine [cytosol]

113. uracil transport in via proton symport
   H+ [extracellular space] + uracil [extracellular space] -> H+ [cytosol] + uracil [cytosol]
   Genes: 548485.3.peg.1343 or 548485.3.peg.637

114. Urea Transport via Facilitate Diffusion
   Urea [extracellular space] <-> Urea [cytosol]

115. Uridine Transport in via Proton Symport Reversible
   H+ [extracellular space] + Uridine [extracellular space] <-> H+ [cytosol] + Uridine [cytosol]

116. L-valine reversible transport via proton symport
   H+ [extracellular space] + L-valine [extracellular space] <-> H+ [cytosol] + L-valine [cytosol]
   Genes: 548485.3.peg.158 or 548485.3.peg.479

117. xanthine transport in via proton symport
   H+ [extracellular space] + Xanthine [extracellular space] -> H+ [cytosol] + Xanthine [cytosol]
   Genes: 548485.3.peg.461

118. D-Xylose Reversible Transport
   aldehydo-D-xylose [extracellular space] <-> aldehydo-D-xylose [cytosol]
   Genes: 548485.3.peg.655

119. Major Facilitator (Mfs) Tcdb:2.A.18.6.3
   L-glutamate(1-) [extracellular space] + Sodium [extracellular space] -> L-glutamate(1-) [cytosol] + Sodium [cytosol]
   Genes: 548485.3.peg.69

120. Major Facilitator(MFS) TCDB:2.A.1.14.6
   Chloride [extracellular space] <-> Chloride [cytosol]
   Genes: 548485.3.peg.1611

121. Copper transport via ABC system, EC 3.6.3.4
   ATP [cytosol] + Cu2+ [extracellular space] + H2O [cytosol] -> ADP [cytosol] + Cu2+ [cytosol] + H+ [cytosol] + phosphate [cytosol]
   Genes: 548485.3.peg.835 and 548485.3.peg.836

122. Copper export via ATPase, EC 3.6.3, 3.6.3.4
   ATP [cytosol] + Cu2+ [cytosol] + H2O [cytosol] -> ADP [cytosol] + Cu2+ [extracellular space] + H+ [cytosol] + phosphate [cytosol]
   Genes: 548485.3.peg.835 and 548485.3.peg.836

123. magnesium transport via ABC system, EC 3.6.3.2
   ATP [cytosol] + H2O [cytosol] + magnesium [extracellular space] -> ADP [cytosol] + H+ [cytosol] + magnesium [cytosol] + phosphate [cytosol]

124. magnesium transport in/out via permease (no H+)
   magnesium [cytosol] <-> magnesium [extracellular space]
   Genes: 548485.3.peg.463

125. nitrite transport in via proton symport, reversible
   H+ [extracellular space] + Nitrite [extracellular space] <-> H+ [cytosol] + Nitrite [cytosol]
   Genes: 548485.3.peg.1788

126. nitrate transport in via nitrite antiport
   Nitrite [cytosol] + Nitrate [extracellular space] -> Nitrite [extracellular space] + Nitrate [cytosol]
   Genes: HMPREF0536_0934

127. D-ribose transport out via ABC system
   ATP [cytosol] + H2O [cytosol] + D-ribose [cytosol] -> ADP [cytosol] + H+ [cytosol] + phosphate [cytosol] + D-ribose [extracellular space]
   Genes: 548485.3.peg.583

128. D-ribose transport via ABC system, EC 3.6.3.17
   ATP [cytosol] + H2O [cytosol] + D-ribose [extracellular space] -> ADP [cytosol] + H+ [cytosol] + phosphate [cytosol] + D-ribose [cytosol]
   Genes: 548485.3.peg.583

Genes: 548485.3.peg.1343, 548485.3.peg.655, 548485.3.peg.1371, 548485.3.peg.1123, 548485.3.peg.835, 548485.3.peg.836, 548485.3.peg.758, 548485.3.peg.463, 548485.3.peg.1567, 548485.3.peg.244, 548485.3.peg.583, 548485.3.peg.1232, 548485.3.peg.168, 548485.3.peg.1812, 548485.3.peg.633, 548485.3.peg.584, 548485.3.peg.1184, 548485.3.peg.1201, 548485.3.peg.245, 548485.3.peg.753, 548485.3.peg.69, 548485.3.peg.1372, 548485.3.peg.88, 548485.3.peg.497, 548485.3.peg.158, 548485.3.peg.479, 548485.3.peg.544, 548485.3.peg.705, 548485.3.peg.706, 548485.3.peg.765, 548485.3.peg.766, 548485.3.peg.1377, 548485.3.peg.1379, 548485.3.peg.1488, 548485.3.peg.677, 548485.3.peg.1489, 548485.3.peg.428, 548485.3.peg.708, 548485.3.peg.174, 548485.3.peg.851, 548485.3.peg.1788, HMPREF0536_0934, 548485.3.peg.695, 548485.3.peg.696, 548485.3.peg.697, 548485.3.peg.698, 548485.3.peg.193, 548485.3.peg.194, 548485.3.peg.195, 548485.3.peg.196, 548485.3.peg.1147, 548485.3.peg.176, 548485.3.peg.177, 548485.3.peg.637, 548485.3.peg.461, 548485.3.peg.1403, 548485.3.peg.1404, 548485.3.peg.1405, 548485.3.peg.455, 548485.3.peg.456, 548485.3.peg.622, 548485.3.peg.623, 548485.3.peg.719, 548485.3.peg.880, 548485.3.peg.1611

Subsystem: Transport, extracellular